BPE_RA2 (Devlin-Moyer/macaw): Fatty acid biosynthesis
Organism: an organism or community that the file does not name
43 reactions and 45 genes.

- ATP + Acetyl-CoA + HCO3- ⇌ ADP + Orthophosphate + Malonyl-CoA in the system. acetyl-CoA:carbon-dioxide ligase (ADP-forming) (EC 6.4.1.2), encoded by BP0449 or BP0889 or BP2996 or BP1910 or BP3591 or BP2997.
- Malonyl-CoA + Acyl-carrier protein ⇌ CoA + Malonyl-[acyl-carrier protein] in the system. Malonyl-CoA:[acyl-carrier-protein] S-malonyltransferase (EC 2.3.1.39, 2.3.1.85, 2.3.1.86, 2.3.1.-), encoded by BP2442.
- Malonyl-[acyl-carrier protein] + Acetyl-[acyl-carrier protein] ⇌ CO2 + Acyl-carrier protein + Acetoacetyl-[acp] in the system. Acyl-[acyl-carrier-protein]:malonyl-[acyl-carrier-protein] C-acyltransferase (decarboxylating) (EC 2.3.1.41, 2.3.1.85, 2.3.1.86, 2.3.1.179), encoded by BP2439.
- Malonyl-[acyl-carrier protein] + Dodecanoyl-[acyl-carrier protein] ⇌ CO2 + Acyl-carrier protein + 3-Oxotetradecanoyl-[acp] in the system. dodecanoyl-[acyl-carrier-protein]:malonyl-[acyl-carrier-protein] C-acyltransferase (decarboxylating) (EC 2.3.1.41, 2.3.1.85, 2.3.1.86, 2.3.1.179), encoded by BP2439.
- Malonyl-[acyl-carrier protein] + Butyryl-[acp] ⇌ CO2 + Acyl-carrier protein + 3-Oxohexanoyl-[acp] in the system. butyryl-[acyl-carrier protein]:malonyl-[acyl-carrier-protein] C-acyltransferase (decarboxylating) (EC 2.3.1.41, 2.3.1.85, 2.3.1.86, 2.3.1.179), encoded by BP2439.
- Malonyl-[acyl-carrier protein] + Hexanoyl-[acp] ⇌ CO2 + Acyl-carrier protein + 3-Oxooctanoyl-[acp] in the system. hexanoyl-[acyl-carrier protein]:malonyl-[acyl-carrier-protein] C-acyltransferase (decarboxylating) (EC 2.3.1.41, 2.3.1.85, 2.3.1.86, 2.3.1.179), encoded by BP2439.
- Malonyl-[acyl-carrier protein] + Octanoyl-[acp] ⇌ CO2 + Acyl-carrier protein + 3-Oxodecanoyl-[acp] in the system. Octanoyl-[acyl-carrier protein]:malonyl-[acyl-carrier-protein] C-acyltransferase (decarboxylating) (EC 2.3.1.41, 2.3.1.85, 2.3.1.86, 2.3.1.179), encoded by BP2439.
- Malonyl-[acyl-carrier protein] + Decanoyl-[acp] ⇌ CO2 + Acyl-carrier protein + 3-Oxododecanoyl-[acp] in the system. Decanoyl-[acyl-carrier protein]:malonyl-[acyl-carrier-protein] C-acyltransferase (decarboxylating) (EC 2.3.1.41, 2.3.1.85, 2.3.1.86, 2.3.1.179), encoded by BP2439.
- Malonyl-[acyl-carrier protein] + Tetradecanoyl-[acp] ⇌ CO2 + Acyl-carrier protein + 3-Oxohexadecanoyl-[acp] in the system. Tetradecanoyl-[acyl-carrier protein]:malonyl-[acyl-carrier-protein] C-acyltransferase (decarboxylating) (EC 2.3.1.41, 2.3.1.85, 2.3.1.86, 2.3.1.179), encoded by BP2439.
- NADP+ + (3R)-3-Hydroxypalmitoyl-[acyl-carrier protein] ⇌ NADPH + H+ + 3-Oxohexadecanoyl-[acp] in the system. (3R)-3-Hydroxypalmitoyl-[acyl-carrier-protein]:NADP+ oxidoreductase (EC 1.1.1.100, 2.3.1.85, 2.3.1.86, 2.3.1.-), encoded by BP2441 or BP2554 or BP2854 or BP0772 or BP1128 or BP2094 or BP2841 or BP1785 or BP1672 or BP1668 or BP0859 or BP0229 or BP1923 or BP1163 or BP0464 or BP1222 or BP2454 or BP3244 or BP0219 or BP1132 or BP1645 or BP0466 or BP2770 or BP0813 or BP2726 or BP1581 or BP3010.
- NADP+ + (R)-3-Hydroxydodecanoyl-[acp] ⇌ NADPH + H+ + 3-Oxododecanoyl-[acp] in the system. (3R)-3-Hydroxydodecanoyl-[acyl-carrier-protein]:NADP+ oxidoreductase (EC 1.1.1.100, 2.3.1.85, 2.3.1.86, 2.3.1.-), encoded by BP2441 or BP2554 or BP2854 or BP0772 or BP1128 or BP2094 or BP2841 or BP1785 or BP1672 or BP1668 or BP0859 or BP0229 or BP1923 or BP1163 or BP0464 or BP1222 or BP2454 or BP3244 or BP0219 or BP1132 or BP1645 or BP0466 or BP2770 or BP0813 or BP2726 or BP1581 or BP3010.
- NADP+ + (3R)-3-Hydroxydecanoyl-[acyl-carrier protein] ⇌ NADPH + 3-Oxodecanoyl-[acp] in the system. (3R)-3-Hydroxydecanoyl-[acyl-carrier-protein]:NADP+ oxidoreductase (EC 1.1.1.100, 2.3.1.85, 2.3.1.86, 2.3.1.-), encoded by BP2441 or BP2554 or BP2854 or BP0772 or BP1128 or BP2094 or BP2841 or BP1785 or BP1672 or BP1668 or BP0859 or BP0229 or BP1923 or BP1163 or BP0464 or BP1222 or BP2454 or BP3244 or BP0219 or BP1132 or BP1645 or BP0466 or BP2770 or BP0813 or BP2726 or BP1581 or BP3010.
- NADP+ + (3R)-3-Hydroxyoctanoyl-[acyl-carrier protein] ⇌ NADPH + H+ + 3-Oxooctanoyl-[acp] in the system. (3R)-3-Hydroxyoctanoyl-[acyl-carrier-protein]:NADP+ oxidoreductase (EC 1.1.1.100, 2.3.1.85, 2.3.1.86, 2.3.1.-), encoded by BP2441 or BP2554 or BP2854 or BP0772 or BP1128 or BP2094 or BP2841 or BP1785 or BP1672 or BP1668 or BP0859 or BP0229 or BP1923 or BP1163 or BP0464 or BP1222 or BP2454 or BP3244 or BP0219 or BP1132 or BP1645 or BP0466 or BP2770 or BP0813 or BP2726 or BP1581 or BP3010.
- NADP+ + (R)-3-Hydroxyhexanoyl-[acp] ⇌ NADPH + H+ + 3-Oxohexanoyl-[acp] in the system. (3R)-3-Hydroxyhexanoyl-[acyl-carrier-protein]:NADP+ oxidoreductase (EC 1.1.1.100, 2.3.1.85, 2.3.1.86, 2.3.1.-), encoded by BP2441 or BP2554 or BP2854 or BP0772 or BP1128 or BP2094 or BP2841 or BP1785 or BP1672 or BP1668 or BP0859 or BP0229 or BP1923 or BP1163 or BP0464 or BP1222 or BP2454 or BP3244 or BP0219 or BP1132 or BP1645 or BP0466 or BP2770 or BP0813 or BP2726 or BP1581 or BP3010.
- NADP+ + (3R)-3-Hydroxytetradecanoyl-[acyl-carrier protein] ⇌ NADPH + H+ + 3-Oxotetradecanoyl-[acp] in the system. (3R)-3-Hydroxytetradecanoyl-[acyl-carrier-protein]:NADP+ oxidoreductase (EC 1.1.1.100, 2.3.1.85, 2.3.1.86, 2.3.1.-), encoded by BP2441 or BP2554 or BP2854 or BP0772 or BP1128 or BP2094 or BP2841 or BP1785 or BP1672 or BP1668 or BP0859 or BP0229 or BP1923 or BP1163 or BP0464 or BP1222 or BP2454 or BP3244 or BP0219 or BP1132 or BP1645 or BP0466 or BP2770 or BP0813 or BP2726 or BP1581 or BP3010.
- NADP+ + (3R)-3-Hydroxybutanoyl-[acyl-carrier protein] ⇌ NADPH + H+ + Acetoacetyl-[acp] in the system. (3R)-3-Hydroxybutanoyl-[acyl-carrier protein]:NADP+ oxidoreductase (EC 1.1.1.100, 2.3.1.85, 2.3.1.86, 2.3.1.-), encoded by BP2441 or BP2554 or BP2854 or BP0772 or BP1128 or BP2094 or BP2841 or BP1785 or BP1672 or BP1668 or BP0859 or BP0229 or BP1923 or BP1163 or BP0464 or BP1222 or BP2454 or BP3244 or BP0219 or BP1132 or BP1645 or BP0466 or BP2770 or BP0813 or BP2726 or BP1581 or BP3010.
- Acetyl-CoA + Malonyl-[acyl-carrier protein] ⇌ CoA + CO2 + Acetoacetyl-[acp] in the system. acetyl-CoA:malonyl-[acyl-carrier protein] C-acetyltransferase (decarboxylating) (EC 2.3.1.180), encoded by BP2443.
- Malonyl-[acyl-carrier protein] + Hexadecanoyl-[acp] → CO2 + Acyl-carrier protein + 3-Oxostearoyl-[acp] in the system. 3oxoacyl-acp synthase (c18:0) (EC 2.3.1.41, 2.3.1.179, 2.3.1.199, 2.3.1.-), encoded by BP2439.
- NADPH + H+ + 3-Oxostearoyl-[acp] ⇌ NADP+ + (R)-3-Hydroxyoctadecanoyl-[acp] in the system. 3oxoacyl-acp reductase (c18:0) (EC 1.1.1.100, 2.3.1.-), encoded by BP2441 or BP2554 or BP2854 or BP0772 or BP1128 or BP2094 or BP2841 or BP1785 or BP1672 or BP1668 or BP0859 or BP0229 or BP1923 or BP1163 or BP0464 or BP1222 or BP2454 or BP3244 or BP0219 or BP1132 or BP1645 or BP0466 or BP2770 or BP0813 or BP2726 or BP1581 or BP3010.
- (R)-3-Hydroxyoctadecanoyl-[acp] ⇌ H2O + (2E)-Octadecenoyl-[acp] in the system. 3hydroxyacyl-acp dehydratase (c18:0) (EC 2.3.1.-, 4.2.1.-), encoded by BP1430.
- NADH + H+ + (2E)-Octadecenoyl-[acp] ⇌ NAD+ + Octadecanoyl-[acyl-carrier protein] in the system. octadecanoyl-[acp]:NAD+ trans-2-oxidoreductase (EC 1.3.1.9, 1.3.1.-, 2.3.1.-), encoded by BP3215 or BP1002.
- ATP + CoA + Hexadecanoic acid ⇌ Diphosphate + AMP + Palmitoyl-CoA in the system. Palmitate:CoA ligase (AMP-forming) (EC 6.2.1.3), encoded by BP2811 or BP2870 or BP0778 or BP0329 or BP0930 or BP1099.
- (3R)-3-Hydroxybutanoyl-[acyl-carrier protein] ⇌ H2O + But-2-enoyl-[acyl-carrier protein] in the system. (3R)-3-Hydroxybutanoyl-[acyl-carrier-protein] hydro-lyase (EC 2.3.1.85, 2.3.1.86, 2.3.1.-, 4.2.1.59), encoded by BP1430.
- NAD+ + Butyryl-[acp] ⇌ NADH + H+ + But-2-enoyl-[acyl-carrier protein] in the system. butyryl-[acp]:NAD+ trans-2-oxidoreductase (EC 1.3.1.9, 2.3.1.-), encoded by BP3215 or BP1002.
- NADP+ + Butyryl-[acp] ⇌ NADPH + H+ + But-2-enoyl-[acyl-carrier protein] in the system. butyryl-[acp]:NADP+ trans-2-oxidoreductase (EC 1.3.1.10, 1.3.1.39, 1.3.1.104, 2.3.1.85), encoded by BP0229 or BP1163 or BP3215 or BP1002.
- (3R)-3-Hydroxydecanoyl-[acyl-carrier protein] ⇌ H2O + trans-Dec-2-enoyl-[acp] in the system. (3R)-3-Hydroxybutanoyl-[acyl-carrier-protein] hydro-lyase (EC 2.3.1.85, 2.3.1.86, 2.3.1.-, 4.2.1.59), encoded by BP1430.
- NAD+ + Decanoyl-[acp] ⇌ NADH + H+ + trans-Dec-2-enoyl-[acp] in the system. decanoyl-[acp]:NAD+ trans-2-oxidoreductase (EC 1.3.1.9, 2.3.1.-), encoded by BP3215 or BP1002.
- NADP+ + Decanoyl-[acp] ⇌ NADPH + H+ + trans-Dec-2-enoyl-[acp] in the system. decanoyl-[acp]:NADP+ trans-2-oxidoreductase (EC 1.3.1.10, 1.3.1.39, 1.3.1.104, 2.3.1.85), encoded by BP0229 or BP1163 or BP3215 or BP1002.
- (3R)-3-Hydroxyoctanoyl-[acyl-carrier protein] ⇌ H2O + trans-Oct-2-enoyl-[acp] in the system. (3R)-3-Hydroxybutanoyl-[acyl-carrier-protein] hydro-lyase; (EC 2.3.1.85, 2.3.1.86, 2.3.1.-, 4.2.1.59), encoded by BP1430.
- NAD+ + Octanoyl-[acp] ⇌ NADH + H+ + trans-Oct-2-enoyl-[acp] in the system. octanoyl-[acp]:NAD+ trans-2-oxidoreductase (EC 1.3.1.9, 2.3.1.-), encoded by BP3215 or BP1002.
- NADP+ + Octanoyl-[acp] ⇌ NADPH + H+ + trans-Oct-2-enoyl-[acp] in the system. octanoyl-[acp]:NADP+ trans-2-oxidoreductase (EC 1.3.1.10, 1.3.1.39, 1.3.1.104, 2.3.1.85), encoded by BP0229 or BP1163 or BP3215 or BP1002.
- (3R)-3-Hydroxypalmitoyl-[acyl-carrier protein] ⇌ H2O + trans-Hexadec-2-enoyl-[acp] in the system. (3R)-3-hydroxypalmitoyl-[acyl-carrier-protein] hydro-lyase (EC 2.3.1.85, 2.3.1.86, 2.3.1.-, 4.2.1.59), encoded by BP1430.
- NAD+ + Hexadecanoyl-[acp] ⇌ NADH + H+ + trans-Hexadec-2-enoyl-[acp] in the system. hexadecanoyl-[acp]:NAD+ trans-2-oxidoreductase (EC 1.3.1.9, 2.3.1.-), encoded by BP3215 or BP1002.
- NADP+ + Hexadecanoyl-[acp] ⇌ NADPH + H+ + trans-Hexadec-2-enoyl-[acp] in the system. hexadecanoyl-[acp]:NADP+ trans-2-oxidoreductase (EC 1.3.1.10, 1.3.1.39, 1.3.1.104, 2.3.1.85), encoded by BP0229 or BP1163 or BP3215 or BP1002.
- (3R)-3-Hydroxytetradecanoyl-[acyl-carrier protein] ⇌ H2O + trans-Tetradec-2-enoyl-[acp] in the system. (3R)-3-Hydroxypalmitoyl-[acyl-carrier-protein] hydro-lyase (EC 2.3.1.85, 2.3.1.86, 2.3.1.-, 4.2.1.59), encoded by BP1430.
- NAD+ + Tetradecanoyl-[acp] ⇌ NADH + H+ + trans-Tetradec-2-enoyl-[acp] in the system. tetradecanoyl-[acp]:NAD+ trans-2-oxidoreductase (EC 1.3.1.9, 2.3.1.-), encoded by BP3215 or BP1002.
- NADP+ + Tetradecanoyl-[acp] ⇌ NADPH + H+ + trans-Tetradec-2-enoyl-[acp] in the system. tetradecanoyl-[acp]:NADP+ trans-2-oxidoreductase (EC 1.3.1.10, 1.3.1.39, 1.3.1.104, 2.3.1.85), encoded by BP0229 or BP1163 or BP3215 or BP1002.
- NAD+ + Dodecanoyl-[acyl-carrier protein] ⇌ NADH + H+ + trans-Dodec-2-enoyl-[acp] in the system. dodecanoyl-[acp]:NAD+ trans-2-oxidoreductase (EC 1.3.1.9, 2.3.1.-), encoded by BP3215 or BP1002.
- NADP+ + Dodecanoyl-[acyl-carrier protein] ⇌ NADPH + H+ + trans-Dodec-2-enoyl-[acp] in the system. dodecanoyl-[acp]:NADP+ trans-2-oxidoreductase (EC 1.3.1.10, 1.3.1.39, 1.3.1.104, 2.3.1.85), encoded by BP0229 or BP1163 or BP3215 or BP1002.
- (R)-3-Hydroxydodecanoyl-[acp] ⇌ H2O + trans-Dodec-2-enoyl-[acp] in the system. (3R)-3-Hydroxybutanoyl-[acyl-carrier-protein] hydro-lyase (EC 2.3.1.85, 2.3.1.86, 2.3.1.-, 4.2.1.59), encoded by BP1430.
- (R)-3-Hydroxyhexanoyl-[acp] ⇌ H2O + trans-Hex-2-enoyl-[acp] in the system. (3R)-3-Hydroxybutanoyl-[acyl-carrier-protein] hydro-lyase (EC 2.3.1.85, 2.3.1.86, 2.3.1.-, 4.2.1.59), encoded by BP1430.
- NAD+ + Hexanoyl-[acp] ⇌ NADH + H+ + trans-Hex-2-enoyl-[acp] in the system. hexanoyl-[acp]:NAD+ trans-2-oxidoreductase (EC 1.3.1.9, 2.3.1.-), encoded by BP3215 or BP1002.
- NADP+ + Hexanoyl-[acp] ⇌ NADPH + H+ + trans-Hex-2-enoyl-[acp] in the system. hexanoyl-[acp]:NADP+ trans-2-oxidoreductase (EC 1.3.1.10, 1.3.1.39, 1.3.1.104, 2.3.1.85), encoded by BP0229 or BP1163 or BP3215 or BP1002.